Brevundimonas-naejangsanensis (paromita98/RECONSTRUCTION-OF-GENOME-SCALE-METABOLIC-MODEL): plasmalogen biosynthesis I (aerobic)
Organism: Brevundimonas naejangsanensis
17 reactions.

reaction | equation | compartment | EC | gene rule | PMID
rxn06141_c0: Acyl-CoA:2-acyl-sn-glycerol-3-phosphate O-acyltransferase | Acyl-CoA + 2-Acyl-sn-glycerol 3-phosphate => H+ + CoA + 1,2-diacyl-sn-glycerol 3-phosphate | cytosol | 2.3.1.51 | - | -
rxn08083_c0: 1-tetradecanoyl-sn-glycerol 3-phosphate O-acyltransferase (n-C12:0) | H+ + Dodecanoyl-ACP + 1-dodecanoyl-sn-glycerol 3-phosphate => ACP + 1,2-didodecanoyl-sn-glycerol 3-phosphate | cytosol | 2.3.1.51 | - | -
rxn08084_c0: 1-tetradecanoyl-sn-glycerol 3-phosphate O-acyltransferase (n-C14:0) | H+ + Myristoyl-ACP + 1-tetradecanoyl-sn-glycerol 3-phosphate <=> ACP + 1,2-ditetradecanoyl-sn-glycerol 3-phosphate | cytosol | 2.3.1.51 | - | -
rxn08085_c0: 1-tetradec-7-enoyl-sn-glycerol 3-phosphate O-acyltransferase (n-C14:1) | Tetradecenoyl-ACP + 1-tetradec-7-enoyl-sn-glycerol 3-phosphate => ACP + 1,2-ditetradec-7-enoyl-sn-glycerol 3-phosphate | cytosol | 2.3.1.51 | - | -
rxn08086_c0: 1-hexadecanoyl-sn-glycerol 3-phosphate O-acyltransferase (n-C16:0) | Palmitoyl-ACP + 1-hexadecanoyl-sn-glycerol 3-phosphate => ACP + 1,2-dihexadecanoyl-sn-glycerol 3-phosphate | cytosol | 2.3.1.51 | - | -
rxn08087_c0: 1-hexadec-7-enoyl-sn-glycerol 3-phosphate O-acyltransferase (n-C16:1) | Hexadecenoyl-ACP + 1-hexadec-9-enoyl-sn-glycerol 3-phosphate => ACP + 1,2-dihexadec-9-enoyl-sn-glycerol 3-phosphate | cytosol | 2.3.1.51 | - | -
rxn08088_c0: 1-octadecanoyl-sn-glycerol 3-phosphate O-acyltransferase (n-C18:0) | H+ + Octadecanoyl-ACP + 1-octadecanoyl-sn-glycerol 3-phosphate => ACP + 1,2-dioctadecanoyl-sn-glycerol 3-phosphate | cytosol | 2.3.1.51 | - | -
rxn08089_c0: 1-octadec-7-enoyl-sn-glycerol 3-phosphate O-acyltransferase (n-C18:1) | Octadecenoyl-ACP + 1-octadec-11-enoyl-sn-glycerol 3-phosphate => ACP + 1,2-dioctadec-11-enoyl-sn-glycerol 3-phosphate | cytosol | 2.3.1.51 | - | -
rxn10211_c0: palmitoyl-1-acylglycerol-3-phosphate O-acyltransferase | Palmitoyl-CoA + 1-hexadecanoyl-sn-glycerol 3-phosphate => CoA + 1,2-dihexadecanoyl-sn-glycerol 3-phosphate | cytosol | 2.3.1.51 | - | -
rxn10212_c0: myristoyl-1-acylglycerol-3-phosphate O-acyltransferase | H+ + Myristoyl-CoA + 1-tetradecanoyl-sn-glycerol 3-phosphate => CoA + 1,2-ditetradecanoyl-sn-glycerol 3-phosphate | cytosol | 2.3.1.51 | - | -
rxn10213_c0: stearoyl-1-acylglycerol-3-phosphate O-acyltransferase | H+ + strcoa + 1-octadecanoyl-sn-glycerol 3-phosphate => CoA + 1,2-dioctadecanoyl-sn-glycerol 3-phosphate | cytosol | 2.3.1.51 | - | -
rxn10214_c0: isoheptadecanoyl-1-acylglycerol-3-phosphate O-acyltransferase | fa11coa + 1-isoheptadecanoyl-sn-glycerol 3-phosphate => H+ + CoA + 1,2-diisoheptadecanoyl-sn-glycerol 3-phosphate | cytosol | 2.3.1.51 | - | -
rxn10215_c0: anteisoheptadecanoyl-1-acylglycerol-3-phosphate O-acyltransferase | fa12coa + 1-anteisoheptadecanoyl-sn-glycerol 3-phosphate => H+ + CoA + 1,2-dianteisoheptadecanoyl-sn-glycerol 3-phosphate | cytosol | 2.3.1.51 | - | -
rxn10216_c0: isotetradecanoyl-1-acylglycerol-3-phosphate O-acyltransferase | fa1coa + 1-isotetradecanoyl-sn-glycerol 3-phosphate => H+ + CoA + 1,2-diisotetradecanoyl-sn-glycerol 3-phosphate | cytosol | 2.3.1.51 | - | -
rxn10217_c0: isopentadecanoyl-1-acylglycerol-3-phosphate O-acyltransferase | fa3coa + 1-isopentadecanoyl-sn-glycerol 3-phosphate => H+ + CoA + 1,2-diisopentadecanoyl-sn-glycerol 3-phosphate | cytosol | 2.3.1.51 | - | -
rxn10218_c0: anteisopentadecanoyl-1-acylglycerol-3-phosphate O-acyltransferase | fa4coa + 1-anteisopentadecanoyl-sn-glycerol 3-phosphate => H+ + CoA + 1,2-dianteisopentadecanoyl-sn-glycerol 3-phosphate | cytosol | 2.3.1.51 | - | -
rxn10219_c0: isohexadecanoyl-1-acylglycerol-3-phosphate O-acyltransferase | fa6coa + 1-isohexadecanoyl-sn-glycerol 3-phosphate => H+ + CoA + 1,2-diisohexadecanoyl-sn-glycerol 3-phosphate | cytosol | 2.3.1.51 | - | -